Pantothenate and CoA biosynthesis in Haemophilus influenzae (strain PittEE)
Subsystem of Path2Models BMID000000142048, a genome-scale metabolic model of Haemophilus influenzae (strain PittEE). It holds 12 reactions and 25 genes.
The model assigns no subsystems; reactions are grouped by the KEGG pathway of their KEGG reaction, so a group may be only a fragment of its pathway. Arrows are two-way because the pipeline did not curate directions.

1. pyruvate:pyruvate acetaldehydetransferase (decarboxylating), EC 2.2.1.6, 4.1.3.18
   H(+) + 2 pyruvate <-> CO(2) + 2-acetyllactate  (intracellular)
   Genes: CGSHiEE_05520 or CGSHiEE_05525 or CGSHiEE_08430 or MetaCyc_GJDD_1553_MONOMER or MetaCyc_GJDD_1035_MONOMER or MetaCyc_GJDD_1036_MONOMER or MetaCyc_GJDD_1039_MONOMER
   KEGG R00006, R00226

2. 2,3-Dihydroxy-3-methylbutanoate:NADP+ oxidoreductase (isomerizing), EC 1.1.1.86
   H(+) + 2-acetyllactate + NADPH <-> NADP(+) + 2,3-dihydroxy-3-methylbutanoate  (intracellular)
   Genes: CGSHiEE_08680 or MetaCyc_GJDD_1610_MONOMER
   KEGG R03051, R04439

3. 2,3-Dihydroxy-3-methylbutanoate hydro-lyase, EC 4.2.1.9
   2,3-dihydroxy-3-methylbutanoate <-> H2O + 3-methyl-2-oxobutanoate  (intracellular)
   Genes: CGSHiEE_08425 or MetaCyc_GJDD_1552_MONOMER or MetaCyc_GJDD_1554_MONOMER
   KEGG R01209, R04441

4. L-Valine:2-oxoglutarate aminotransferase, EC 2.6.1.42, 2.6.1.6
   3-methyl-2-oxobutanoate + L-glutamate <-> L-valine zwitterion + 2-oxoglutarate  (intracellular)
   Genes: CGSHiEE_06075 or CGSHiEE_01630 or MetaCyc_GJDD_1132_MONOMER or MetaCyc_GJDD_1137_MONOMER
   KEGG R01214

5. N-[(R)-4'-Phosphopantothenoyl]-L-cysteine carboxy-lyase, EC 4.1.1.36
   H(+) + N-[(R)-4-phosphonatopantothenoyl]-L-cysteinate <-> CO(2) + D-pantetheine 4'-phosphate  (intracellular)
   Genes: CGSHiEE_07195 or MetaCyc_GJDD_1330_MONOMER
   KEGG R03269

6. ATP:pantetheine-4'-phosphate adenylyltransferase, EC 2.7.7.3
   H(+) + ATP + D-pantetheine 4'-phosphate <-> diphosphate(3-) + 3'-dephospho-CoA(2-)  (intracellular)
   Genes: CGSHiEE_08945 or MetaCyc_GJDD_1658_MONOMER or MetaCyc_GJDD_1664_MONOMER
   KEGG R03035

7. ATP:dephospho-CoA 3'-phosphotransferase, EC 2.7.1.24
   H(+) + CoA + ADP <-> ATP + 3'-dephospho-CoA(2-)  (intracellular)
   Genes: CGSHiEE_07575 or MetaCyc_GJDD_1398_MONOMER
   KEGG R00130

8. Dephospho-CoA nucleotidohydrolase, EC 3.6.1.9
   H2O + 3'-dephospho-CoA(2-) <-> 2 H(+) + AMP + D-pantetheine 4'-phosphate  (intracellular)
   Genes: CGSHiEE_08945
   KEGG R03036

9. [Acyl-carrier-protein] 4'-pantetheine-phosphohydrolase, EC 3.1.4.14
   H2O + holo-[acyl-carrier protein] <-> apo-[acyl-carrier protein] + D-pantetheine 4'-phosphate  (intracellular)
   KEGG R01623

10. CoA:apo-[acyl-carrier-protein] pantetheinephosphotransferase, EC 2.7.8.-, 2.7.8.7
   CoA + apo-[acyl-carrier protein] <-> adenosine 3',5'-bisphosphate + holo-[acyl-carrier protein]  (intracellular)
   Genes: CGSHiEE_02525 or MetaCyc_GJDD_475_MONOMER
   KEGG R01625

11. (R)-4'-Phosphopantothenate:L-cysteine ligase, EC 6.3.2.5
   H(+) + diphosphate(3-) + AMP + N-[(R)-4-phosphonatopantothenoyl]-L-cysteinate <-> ATP + (R)-4'-phosphopantothenate + L-cysteine zwitterion  (intracellular)
   Genes: CGSHiEE_07195
   KEGG R04230

12. (R)-4'-Phosphopantothenate:L-cysteine ligase, EC 6.3.2.5
   (R)-4'-phosphopantothenate + L-cysteine zwitterion + CTP(3-) <-> H(+) + diphosphate(3-) + CMP + N-[(R)-4-phosphonatopantothenoyl]-L-cysteinate  (intracellular)
   Genes: CGSHiEE_07195 or MetaCyc_GJDD_1330_MONOMER
   KEGG R04231